One subsystem of AOryzifermentans (Anna-cell/mimeco), a genome-scale metabolic model of an organism or community that the file does not name: 14 reactions and 2 genes.

reaction | equation | compartment | EC | gene rule | PMID
L-serine ammonia-lyase | L-Serine -> NH3 + Pyruvate | cytosol | 4.3.1.19, 4.2.1.16 | WP_035351562.1 | -
glutathione gamma-glutamylaminopeptidase | H2O + GSH -> L-Glutamate + Cys-Gly | cytosol | 3.4.19.13 | WP_089178454.1 | -
leukotriene-C4 hydrolase | H2O + Leukotriene C4 <-> L-Glutamate + LTD4 | cytosol | 2.3.2.2 | WP_089178454.1 | -
(5-Glutamyl)-peptide:amino-acid 5-glutamyltransferase | L-Glutamate + L-3-Cyanoalanine <-> H2O + gamma-Glutamyl-beta-cyanoalanine | cytosol | 2.3.2.2 | WP_089178454.1 | -
gamma-glutamyltranspeptidase family protein | H+ + L-Glutamate + L-3-Cyanoalanine -> H2O + CO2 + gamma-Glutamyl-3-aminopropiononitrile | cytosol | 2.3.2.2 | WP_089178454.1 | -
gamma-Glutamyl-beta-aminopropiononitrile amidohydrolase | L-Glutamate + 3-Aminopropiononitrile <-> H2O + gamma-Glutamyl-3-aminopropiononitrile | cytosol | 2.3.2.2 | WP_089178454.1 | -
(5-Glutamyl)-peptide:amino-acid 5-glutamyltransferase | Leukotriene C4 + Amino acid <-> LTD4 + 5-L-Glutamyl amino acid | cytosol | 2.3.2.2 | WP_089178454.1 | -
(5-L-glutamyl)-peptide:amino-acid 5-glutamyltransferase | H+ + (5-L-Glutamyl)-peptide + Amino acid <-> Peptide + 5-L-Glutamyl amino acid | cytosol | 2.3.2.2 | WP_089178454.1 | -
(5-L-glutamyl)-peptide:taurine 5-glutamyltransferase | H+ + Taurine + (5-L-Glutamyl)-peptide <-> 5-Glutamyl-taurine + Peptide | cytosol | 2.3.2.2 | WP_089178454.1 | -
(5-L-glutamyl)-peptide:Se-Methylselenocysteine 5-glutamyltransferase | H+ + (5-L-Glutamyl)-peptide + Se-Methylselenocysteine <-> Peptide + 5-L-Glutamyl-Se-methylselenocysteine | cytosol | 2.3.2.2 | WP_089178454.1 | -
glutathione:L-amino-acid 5-glutamyltransferase | GSH + L-Amino acid <-> Cys-Gly + (5-L-Glutamyl)-L-amino acid | cytosol | 2.3.2.2 | WP_089178454.1 | -
L-threonine ammonia-lyase (2-oxobutanoate-forming) | L-Threonine -> NH3 + 2-Oxobutyrate | cytosol | 4.3.1.19, 4.2.1.16 | WP_035351562.1 | -
gamma-glutamyltranspeptidase family protein | H2O + R-S-Glutathione -> L-Glutamate + R-S-Alanylglycine | cytosol | 2.3.2.2 | WP_089178454.1 | -
(5-Glutamyl)-peptide:amino-acid 5-glutamyltransferase | H2O + H+ + R-S-Glutathione -> L-Glutamate + R-S-Cysteinylglycine | cytosol | 2.3.2.2 | WP_089178454.1 | -

Subsystem: hypoglycin biosynthesis